Methane metabolism in an organism or community that the file does not name
Subsystem of Clostridium_sp__L2-50_fna_assembly_RAST_fbamodel_SEED_model (hzauzqy/Exogenous-Nutrients), a genome-scale metabolic model of an organism or community that the file does not name. It holds 3 reactions and 2 genes.
The model file names no subsystems; reactions are grouped by the subsystem or pathway that their identifiers have in BiGG, VMH, KEGG or MetaCyc, so a group may be only a fragment of its pathway.

- ATP + D-fructose-6-phosphate => H+ + ADP + D-fructose-1,6-bisphosphate in the cytosol_0. ATP:D-fructose-6-phosphate 1-phosphotransferase (EC 2.7.1.11), encoded by COBRAProtein5 [Clostridium_sp._L2-50.fna_assembly.RAST.CDS.2468].
- D-fructose-1,6-bisphosphate <=> Glycerone-phosphate + Glyceraldehyde3-phosphate in the cytosol_0. D fructose 1 6 bisphosphate D glyceraldehyde 3 phosphate lyase glycerone phosphate forming (EC 4.1.2.13), encoded by COBRAProtein36 [Clostridium_sp._L2-50.fna_assembly.RAST.CDS.1195].
- GSH + Formaldehyde <=> S-(Hydroxymethyl)glutathione in the cytosol_0. S-(hydroxymethyl)glutathione synthase (EC 4.4.1.22), encoded by unknown gene.

Genes: COBRAProtein5, COBRAProtein36